AGORA2 Escherichia coli PA45: Histidine metabolism
Organism: Escherichia coli PA45
13 reactions and 10 genes.

reaction | equation | compartment | EC | gene rule | PMID
ATPPRT: ATP phosphoribosyltransferase | ATP + 5-Phospho-alpha-D-ribose 1-diphosphate => Diphosphate + 1-(5-Phosphoribosyl)-ATP | cytosol | 2.4.2.17 | 1005511.3.2891_1.peg | -
PRATPP: phosphoribosyl-ATP pyrophosphatase | H2O + 1-(5-Phosphoribosyl)-ATP => H+ + Diphosphate + 1-(5-Phosphoribosyl)-AMP | cytosol | 3.6.1.31 | 1005511.3.2898_5_4.peg | -
PRAMPC: phosphoribosyl-AMP cyclohydrolase | H2O + 1-(5-Phosphoribosyl)-AMP => 1-(5-Phosphoribosyl)-5-[(5-phosphoribosylamino)methylideneamino]imidazole-4-carboxamide | cytosol | 3.5.4.19 | 1005511.3.2898_5_4.peg | -
PRMICI: 1-(5-phosphoribosyl)-5-[(5-phosphoribosylamino)methylideneamino)imidazole-4-carboxamide isomerase | 1-(5-Phosphoribosyl)-5-[(5-phosphoribosylamino)methylideneamino]imidazole-4-carboxamide <=> 5-[(5-phospho-1-deoxyribulos-1-ylamino)methylideneamino]-1-(5-phosphoribosyl)imidazole-4-carboxamide | cytosol | 5.3.1.16 | 1005511.3.2896_6.peg | -
IG3PS: Imidazole-glycerol-3-phosphate synthase | L-glutamine + 5-[(5-phospho-1-deoxyribulos-1-ylamino)methylideneamino]-1-(5-phosphoribosyl)imidazole-4-carboxamide => 5-Amino-1-(5-Phospho-D-ribosyl)imidazole-4-carboxamide + D-erythro-1-(Imidazol-4-yl)glycerol 3-phosphate + L-glutamate + H+ | cytosol | 2.4.2.- | 1005511.3.2895_7.peg | -
IGPDH: imidazoleglycerol-phosphate dehydratase | D-erythro-1-(Imidazol-4-yl)glycerol 3-phosphate => H2O + 3-(Imidazol-4-yl)-2-oxopropyl phosphate | cytosol | 4.2.1.19 | 1005511.3.2894_11_8.peg | -
HSTPTr: Histidinol-phosphate aminotransferase (EC 2.6.1.9) | 2-Oxoglutarate + L-Histidinol phosphate <=> L-glutamate + 3-(Imidazol-4-yl)-2-oxopropyl phosphate | cytosol | 2.6.1.9 | 1005511.3.2893_9.peg | -
HISTP: histidinol-phosphatase | H2O + L-Histidinol phosphate => L-Histidinol + phosphate | cytosol | 3.1.3.15 | 1005511.3.2894_11_8.peg | -
HISTD: histidinol dehydrogenase | H2O + L-Histidinol + 2 NAD+ => 3 H+ + L-histidine + 2 NADH | cytosol | 1.1.1.23 | 1005511.3.2892_15.peg | -
HISD: Histidase | L-histidine => Ammonium + Urocanate | cytosol | 4.3.1.3 | BD57_RS29710 | -
HISTDOX: L-histidinol:NAD+ oxidoreductase | L-Histidinol + NAD+ <=> H+ + L-Histidinal + NADH | cytosol | - | BD57_RS11845 | -
HISTLOX: L-histidinal:NAD+ oxidoreductase | H2O + L-Histidinal + NAD+ => 2 H+ + L-histidine + NADH | cytosol | - | BD57_RS11845 | -
INHINDH: iad[c] amidohydrolase | H2O + Indole-3-acetamide => indole-3-acetate + Ammonium | cytosol | 3.5.1.4 | BD57_RS23605 | -

Genes: 1005511.3.2891_1.peg, BD57_RS29710, 1005511.3.2892_15.peg, BD57_RS11845, 1005511.3.2894_11_8.peg, 1005511.3.2893_9.peg, 1005511.3.2895_7.peg, BD57_RS23605, 1005511.3.2898_5_4.peg, 1005511.3.2896_6.peg